One subsystem of AGORA2 Bacillus atrophaeus BACI051 N, a genome-scale metabolic model of Bacillus atrophaeus BACI051 N, version 2.01: 4 reactions and 3 genes.

1. nitric oxide dioxygenase, EC 1.14.12.17
   NADH + 2 Nitric oxide + 2 O2 -> H+ + NAD+ + 2 Nitrate  (cytosol)
   Genes: 876283.3.2868_88.peg

2. nitrate reductase NADH, EC 1.7.1.1
   H+ + NADH + Nitrate -> H2O + NAD+ + Nitrite  (cytosol)
   Genes: 876283.3.1881_35.peg or 876283.3.1882_34.peg

3. nitrate reductase NADPH, EC 1.7.1.3
   H+ + NADPH + Nitrate -> H2O + NADP+ + Nitrite  (cytosol)
   Genes: 876283.3.1881_35.peg or 876283.3.1882_34.peg

4. nitric oxide dioxygenase, EC 1.14.12.17
   NADPH + 2 Nitric oxide + 2 O2 -> H+ + NADP+ + 2 Nitrate  (cytosol)
   Genes: 876283.3.2868_88.peg

Genes: 876283.3.2868_88.peg, 876283.3.1881_35.peg, 876283.3.1882_34.peg

Subsystem: Nitrogen metabolism